Citrate cycle (TCA cycle) in Mycobacterium canettii CIPT 140070010
Subsystem of Path2Models BMID000000142841, a genome-scale metabolic model of Mycobacterium canettii CIPT 140070010. It holds 26 reactions and 40 genes.
The model assigns no subsystems; reactions are grouped by the KEGG pathway of their KEGG reaction, so a group may be only a fragment of its pathway. Arrows are two-way because the pipeline did not curate directions.

- H(+) + oxalatosuccinate(3-) ⇌ CO(2) + 2-oxoglutarate in the intracellular. oxalosuccinate carboxy-lyase (2-oxoglutarate-forming) (EC 1.1.1.41, 1.1.1.42, 4.1.1.-), encoded by BN42_10099 or BN42_41402. KEGG R00268.
- 2 H(+) + CO(2) + 2 reduced ferredoxin + succinyl-CoA(5-) ⇌ CoA + 2 oxidized ferredoxin + 2-oxoglutarate in the intracellular. 2-oxoglutarate:ferredoxin oxidoreductase (decarboxylating) (EC 1.2.7.3), encoded by BN42_40401 or BN42_40402 or BN42_20186 or BN42_20558 or BN42_40133 or BN42_41361. KEGG R01197.
- NAD(+) + isocitrate(3-) ⇌ NADH(2-) + CO(2) + 2-oxoglutarate in the intracellular. Isocitrate:NAD+ oxidoreductase (decarboxylating) (EC 1.1.1.286, 1.1.1.41), encoded by BN42_10099 or BN42_41402. KEGG R00709.
- 2 H(+) + 2-oxoglutarate + Thiamine diphosphate ⇌ CO(2) + 3-Carboxy-1-hydroxypropyl-ThPP in the intracellular. R00621 (EC 1.2.4.2), encoded by BN42_20186 or BN42_20558 or BN42_40133 or BN42_40401 or BN42_40402 or BN42_41361. KEGG R00621.
- [Dihydrolipoyllysine-residue succinyltransferase] S-succinyldihydrolipoyllysine + Thiamine diphosphate ⇌ 3-Carboxy-1-hydroxypropyl-ThPP + Enzyme N6-(lipoyl)lysine in the intracellular. R03316 (EC 1.2.4.2), encoded by BN42_20186 or BN42_20558 or BN42_40133 or BN42_40401 or BN42_40402 or BN42_41361. KEGG R03316.
- H(+) + [Dihydrolipoyllysine-residue acetyltransferase] S-acetyldihydrolipoyllysine + Thiamine diphosphate ⇌ 2-Hydroxyethyl-ThPP + Enzyme N6-(lipoyl)lysine in the intracellular. R03270 (EC 1.2.4.1), encoded by BN42_20619 or BN42_40165 or BN42_40451 or BN42_40452 or BN42_20186 or BN42_20558 or BN42_40450 or BN42_41361. KEGG R03270.
- H(+) + H(+) + pyruvate + Thiamine diphosphate ⇌ CO(2) + 2-Hydroxyethyl-ThPP in the intracellular. pyruvate:thiamin diphosphate acetaldehydetransferase (decarboxylating) (EC 1.2.4.1, 2.2.1.6, 4.1.1.1), encoded by BN42_20619 or BN42_40165 or BN42_40451 or BN42_40452 or BN42_30081 or BN42_41010 or BN42_41011 or BN42_50148 or BN42_80003 or BN42_20186 or BN42_20558 or BN42_40450 or BN42_41361. KEGG R00014.
- H(+) + oxaloacetate + GTP ⇌ CO(2) + GDP(2-) + phosphoenolpyruvate in the intracellular. GTP:oxaloacetate carboxy-lyase (adding GTP;phosphoenolpyruvate-forming) (EC 4.1.1.32), encoded by BN42_10255. KEGG R00431.
- H(+) + CO(2) + phosphoenolpyruvate + IDP ⇌ ITP(3-) + oxaloacetate in the intracellular. ITP:oxaloacetate carboxy-lyase (adding ITP; phosphoenolpyruvate-forming) (EC 4.1.1.32, 4.1.1.49), encoded by BN42_10255. KEGG R00726.
- H(+) + phosphate + IDP + succinyl-CoA(5-) ⇌ CoA + succinate(2-) + ITP(3-) in the intracellular. Succinate:CoA ligase (IDP-forming) (EC 6.2.1.4), encoded by BN42_20763 or BN42_20764. KEGG R00727.
- ADP + phosphate + succinyl-CoA(5-) ⇌ CoA + succinate(2-) + ATP in the intracellular. Succinate:CoA ligase (ADP-forming) (EC 6.2.1.4, 6.2.1.5), encoded by BN42_20763 or BN42_20764. KEGG R00405.
- H(+) + CoA + succinate(2-) + GTP ⇌ GDP(2-) + phosphate + succinyl-CoA(5-) in the intracellular. Succinate:CoA ligase (GDP-forming) (EC 6.2.1.4), encoded by BN42_20763 or BN42_20764. KEGG R00432.
- dihydrolipoylprotein + succinyl-CoA(5-) ⇌ CoA + [Dihydrolipoyllysine-residue succinyltransferase] S-succinyldihydrolipoyllysine in the intracellular. succinyl-CoA:enzyme N6-(dihydrolipoyl)lysine S-succinyltransferase (EC 2.3.1.61), encoded by BN42_40133 or BN42_20186 or BN42_20558 or BN42_40401 or BN42_40402 or BN42_41361. KEGG R02570.
- succinate(2-) + Ubiquinone ⇌ Ubiquinol + fumarate(2-) in the intracellular. Succinate:ubiquinone oxidoreductase (EC 1.3.5.1), encoded by BN42_10291 or BN42_10292 or BN42_21484 or BN42_21485 or BN42_21486 or BN42_21487 or BN42_41377 or BN42_41378 or BN42_41379 or BN42_41380. KEGG R02164.
- H2O + fumarate(2-) ⇌ (S)-malate in the intracellular. (S)-malate hydro-lyase (fumarate-forming) (EC 4.2.1.2), encoded by BN42_20945. KEGG R01082.
- H(+) + NADH(2-) + oxaloacetate ⇌ NAD(+) + (S)-malate in the intracellular. (S)-malate:NAD+ oxidoreductase (EC 1.1.1.299, 1.1.1.37, 1.1.1.38), encoded by BN42_21113. KEGG R00342.
- H(+) + NADH(2-) + Enzyme N6-(lipoyl)lysine ⇌ dihydrolipoylprotein + NAD(+) in the intracellular. enzyme N6-(dihydrolipoyl)lysine:NAD+ oxidoreductase (EC 1.8.1.4), encoded by BN42_20186 or BN42_20558 or BN42_41361 or BN42_40133 or BN42_40401 or BN42_40402 or BN42_20619 or BN42_40165 or BN42_40450 or BN42_40451 or BN42_40452. KEGG R07618.
- dihydrolipoylprotein + acetyl-CoA(4-) ⇌ CoA + [Dihydrolipoyllysine-residue acetyltransferase] S-acetyldihydrolipoyllysine in the intracellular. acetyl-CoA:enzyme N6-(dihydrolipoyl)lysine S-acetyltransferase (EC 2.3.1.12), encoded by BN42_40450 or BN42_20186 or BN42_20558 or BN42_20619 or BN42_40165 or BN42_40451 or BN42_40452 or BN42_41361. KEGG R02569.
- H2O + acetyl-CoA(4-) + oxaloacetate ⇌ H(+) + CoA + citrate in the intracellular. acetyl-CoA:oxaloacetate C-acetyltransferase (thioester-hydrolysing) (EC 2.3.3.1, 2.3.3.3, 4.1.3.7), encoded by BN42_20675 or BN42_20681 or BN42_20984 or BN42_40453 or BN42_41090. KEGG R00351.
- H2O + cis-aconitate(3-) ⇌ citrate in the intracellular. citrate hydro-lyase (cis-aconitate-forming) (EC 4.2.1.3, 4.2.1.4), encoded by BN42_21399. KEGG R01325.
- CoA + citrate + ATP ⇌ acetyl-CoA(4-) + oxaloacetate + ADP + phosphate in the intracellular. acetyl-CoA:oxaloacetate C-acetyltransferase [(pro-S)-carboxymethyl-forming, ADP-phosphorylating] (EC 2.3.3.8, 4.1.3.6), encoded by BN42_20675 or BN42_20681 or BN42_20984 or BN42_40453 or BN42_41090. KEGG R00352.
- H(+) + CO(2) + reduced ferredoxin + acetyl-CoA(4-) ⇌ CoA + oxidized ferredoxin + pyruvate in the intracellular. pyruvate:ferredoxin 2-oxidoreductase (CoA-acetylating) (EC 1.2.7.-, 1.2.7.1), encoded by BN42_20186 or BN42_20558 or BN42_20619 or BN42_40165 or BN42_40450 or BN42_40451 or BN42_40452 or BN42_41361. KEGG R01196.
- pyruvate + ATP + bicarbonate ⇌ H(+) + oxaloacetate + ADP + phosphate in the intracellular. Pyruvate:carbon-dioxide ligase (ADP-forming) (EC 6.4.1.1), encoded by BN42_40968. KEGG R00344.
- CO(2) + ADP + phosphoenolpyruvate ⇌ ATP + oxaloacetate in the intracellular. ATP:oxaloacetate carboxy-lyase (transphosphorylating;phosphoenolpyruvate-forming) (EC 4.1.1.49), encoded by BN42_10255. KEGG R00341.
- H(+) + oxalatosuccinate(3-) + NADPH ⇌ NADP(+) + isocitrate(3-) in the intracellular. Isocitrate:NADP+ oxidoreductase (EC 1.1.1.42), encoded by BN42_10099 or BN42_41402. KEGG R01899.
- H2O + cis-aconitate(3-) ⇌ isocitrate(3-) in the intracellular. isocitrate hydro-lyase (cis-aconitate-forming) (EC 4.2.1.3), encoded by BN42_21399. KEGG R01900.